Path2Models BMID000000140816: Benzoxazinoid biosynthesis
Organism: Bifidobacterium longum subsp. longum (strain ATCC 15707 / DSM 20219 / JCM 1217 / NCTC 11818 / E194b)
1 reaction and 1 gene.
The model assigns no subsystems; reactions are grouped by the KEGG pathway of their KEGG reaction, so a group may be only a fragment of its pathway. Arrows are two-way because the pipeline did not curate directions.

1. (1S,2R)-1-C-(indol-3-yl)glycerol 3-phosphate D-glyceraldehyde-3-phosphate-lyase, EC 4.1.2.8, 4.2.1.20
   indole + D-glyceraldehyde 3-phosphate ⇌ (1S,2R)-1-C-(indol-3-yl)glycerol 3-phosphate(2-)  (intracellular)
   Genes: trpA [BLLJ_0864]